Reactions with no subsystem in Shigella flexneri serotype 5b (strain 8401) (part 4 of 6)
Subsystem of Path2Models BMID000000140721, a genome-scale metabolic model of Shigella flexneri serotype 5b (strain 8401). It holds 911 reactions and 627 genes.

444. 4-(phosphonooxy)threonine:NAD oxidoreductase (MNXR16307_i), EC 1.1.1.262
   NADH(2-) + 3-ammonio-2-oxopropyl phosphate(1-) + CO(2) <-> 4-(phosphonooxy)-L-threonine + NAD(+)  (intracellular)
   Genes: MetaCyc_GHZM_46_MONOMER

445. MNXR22917_i, EC 1.8.1.4
   H(+) + NADH(2-) + a [2-oxoglutarate dehydrogenase E2 protein] N6-lipoyl-L-lysine <-> a [2-oxoglutarate dehydrogenase E2 protein] N6-dihydrolipoyl-L-lysine + NAD(+)  (intracellular)
   Genes: MetaCyc_GHZM_106_MONOMER

446. MNXR61473_i, EC 1.8.1.4
   H(+) + NADH(2-) + a [lipoyl-carrier protein] N6-lipoyl-L-lysine <-> a [lipoyl-carrier protein] N6-dihydrolipoyl-L-lysine + NAD(+)  (intracellular)
   Genes: MetaCyc_GHZM_106_MONOMER

447. MNXR335_i, EC 1.1.1.13
   H(+) + NADH(2-) + L-ribulose <-> NAD(+) + L-arabinitol  (intracellular)
   Genes: MetaCyc_GHZM_1_MONOMER or MetaCyc_GHZM_4006_MONOMER

448. (S)-3-methyl-2-oxopentanoate:NAD+ 2-oxidoreductase (CoA-methylbutanoylating) (MNXR32040_i), EC 1.2.1.-, 1.2.1.25
   CoA + (S)-3-methyl-2-oxovalerate + NAD(+) <-> NADH(2-) + CO(2) + 2-methylbutanoyl-CoA  (intracellular)
   Genes: MetaCyc_GHZM_106_MONOMER

449. MNXR36760_i, EC 1.3.8.5
   an oxidized electron-transfer flavoprotein + 2-methylbutanoyl-CoA <-> a reduced electron-transfer flavoprotein + 2-methylbut-2-enoyl-CoA  (intracellular)

450. MNXR63112_i, EC 1.3.8.7
   an oxidized electron-transfer flavoprotein + decanoyl-CoA <-> a reduced electron-transfer flavoprotein + trans-dec-2-enoyl-CoA  (intracellular)
   Genes: MetaCyc_GHZM_306_MONOMER

451. MNXR62459_i, EC 1.3.8.7
   an oxidized electron-transfer flavoprotein + a medium-chain 2,3,4-saturated fatty acyl CoA <-> a reduced electron-transfer flavoprotein + a medium-chain trans-2,3-dehydroacyl-CoA  (intracellular)
   Genes: MetaCyc_GHZM_306_MONOMER

452. MNXR61857_i, EC 1.3.8.-
   an oxidized electron-transfer flavoprotein + a 2,3,4-saturated fatty acyl CoA <-> a reduced electron-transfer flavoprotein + a trans-2-enoyl-CoA  (intracellular)
   Genes: MetaCyc_GHZM_306_MONOMER

453. MNXR20180_i, EC 1.3.8.1
   crotonoyl-CoA(4-) + a reduced electron-transfer flavoprotein <-> an oxidized electron-transfer flavoprotein + butanoyl-CoA  (intracellular)

454. MNXR63858_i, EC 1.3.8.4
   an oxidized electron-transfer flavoprotein + isovaleryl-CoA <-> a reduced electron-transfer flavoprotein + 3-methylcrotonyl-CoA  (intracellular)
   Genes: MetaCyc_GHZM_4339_MONOMER

455. MNXR62627_i, EC 2.3.1.16
   CoA + 3-oxohexanoyl-CoA <-> acetyl-CoA(4-) + butanoyl-CoA  (intracellular)
   Genes: MetaCyc_GHZM_2406_MONOMER or MetaCyc_GHZM_3651_MONOMER

456. MNXR22522_i
   2 H2O + acetyl-CoA(4-) <-> 5 H(+) + CoA + glyoxylate  (intracellular)

457. MNXR62931_i, EC 1.4.3.19
   H(+) + 2-iminoacetate + H2O <-> NH4(+) + glyoxylate  (intracellular)

458. MNXR3074_i, EC 4.1.3.1
   D-threo-isocitrate(3-) <-> succinate(2-) + glyoxylate  (intracellular)
   Genes: MetaCyc_GHZM_4082_MONOMER

459. R02508 (MNXR15065_i), EC 2.5.1.48
   H(+) + succinate(2-) + cystathionine <-> L-cysteine zwitterion + O-succinyl-L-homoserinate(1-)  (intracellular)
   Genes: SFV_4009

460. O3-acetyl-L-serine:thiosulfate 2-amino-2-carboxyethyltransferase (reducing, L-cysteine-forming) (MNXR15807_i), EC 2.5.1.47, 2.5.1.49, 4.2.99.8
   H(+) + thioredoxin + trioxidosulfanidosulfate(1-) + O-acetyl-L-serine zwitterion <-> thioredoxin disulfide + acetate + L-cysteine zwitterion + HSO(3)(-)  (intracellular)
   Genes: SFV_2466 or SFV_2474

461. citrate oxaloacetate-lyase (forming acetate from the pro-S carboxymethyl group of citrate) (MNXR1171_i), EC 4.1.3.6
   citrate <-> acetate + oxaloacetate  (intracellular)
   Genes: SFV_0568 or SFV_0569 or SFV_0570 or SFV_0615 or MetaCyc_GHZM_567_MONOMER or MetaCyc_GHZM_568_MONOMER or MetaCyc_GHZM_569_MONOMER

462. MNXR20229_i, EC 2.8.3.10
   citrate + a [citrate-lyase] (acetyl form) <-> a [citrate-lyase] (citryl form) + acetate  (intracellular)
   Genes: MetaCyc_GHZM_567_MONOMER or MetaCyc_GHZM_568_MONOMER or MetaCyc_GHZM_569_MONOMER

463. MNXR20228_i, EC 4.1.3.34
   oxaloacetate + a [citrate-lyase] (acetyl form) <-> a [citrate-lyase] (citryl form)  (intracellular)
   Genes: MetaCyc_GHZM_567_MONOMER or MetaCyc_GHZM_568_MONOMER or MetaCyc_GHZM_569_MONOMER

464. MNXR61935_i, EC 3.1.1.6
   H2O + 13-sophorosyloxydocosanoate 6',6''-diacetate <-> H(+) + acetate + 13-[O(2')-β-D-glucopyranosyl-β-D-glucopyranosyloxy]docosanoate O(6'')-acetate  (intracellular)
   Genes: MetaCyc_GHZM_448_MONOMER

465. MNXR61934_i, EC 3.1.1.6
   H2O + 13-[O(2')-β-D-glucopyranosyl-β-D-glucopyranosyloxy]docosanoate O(6'')-acetate <-> H(+) + acetate + 13-[O(2')-β-D-glucopyranosyl-β-D-glucopyranosyloxy]docosanoate  (intracellular)
   Genes: MetaCyc_GHZM_448_MONOMER

466. RXN-13889
   a sophorosyloxyfatty acid 6',6''-diacetate: + H2O <-> a sophorosyloxyfatty acid O(6'')-acetate: + acetate + H(+)  (intracellular)
   Genes: MetaCyc_GHZM_448_MONOMER

467. RXN-13890
   a sophorosyloxyfatty acid O(6'')-acetate: + H2O <-> a sophorosyloxyfatty acid: + acetate + H(+)  (intracellular)
   Genes: MetaCyc_GHZM_448_MONOMER

468. O3-Acetyl-L-serine acetate-lyase (adding hydrogen sulfide) (MNXR15376_i), EC 2.5.1.47
   2 H(+) + acetate + L-selenocysteine zwitterion <-> H(+) + O-acetyl-L-serine zwitterion + hydrogen selenide  (intracellular)
   Genes: MetaCyc_GHZM_2462_MONOMER or MetaCyc_GHZM_2470_MONOMER

469. MNXR62703_i
   H(+) + NADPH + glutathioselenol(1-) <-> NADP(+) + glutathione + hydrogen selenide  (intracellular)

470. MNXR23095_i
   glutathione + intracellular S0 <-> S-sulfanylglutathionate(1-)  (intracellular)

471. MNXR37333_i
   2 H(+) + 2 S-sulfanylglutathionate(1-) <-> bisorganyltrisulfane + hydrogen sulfide  (intracellular)

472. MNXR37478_i
   a DsrC protein with an intramolecular disulfide bond + hydrogen sulfide <-> [DsrC] persulfide  (intracellular)

473. MNXR21810_i
   a DsrEFH complex + [DsrC] persulfide <-> [DsrEFH complex] persulfide + a DsrC sulfur carrier protein  (intracellular)

474. MNXR37480_i
   a DsrEFH complex + a perthiol <-> [DsrEFH complex] persulfide + holo-[acyl-carrier protein]  (intracellular)

475. MNXR54932_i, EC 6.2.1.20
   ATP + laurate + holo-[acyl-carrier protein] <-> diphosphate(3-) + AMP + a dodecanoyl-[acp]  (intracellular)
   Genes: MetaCyc_GHZM_2910_MONOMER

476. MNXR23876_i, EC 1.3.1.39
   H(+) + NADPH + a trans dodec-2-enoyl-[acp] <-> NADP(+) + a dodecanoyl-[acp]  (intracellular)

477. MNXR23952_i, EC 1.3.1.9
   H(+) + NADH(2-) + a trans dodec-2-enoyl-[acp] <-> a dodecanoyl-[acp] + NAD(+)  (intracellular)

478. MNXR61443_i, EC 1.1.1.178
   H(+) + NADH(2-) + 2-methylacetoacetyl-CoA(4-) <-> 2-methyl-3-hydroxybutyryl-CoA + NAD(+)  (intracellular)

479. MNXR64201_i, EC 4.2.1.17
   H2O + 2-methylbut-2-enoyl-CoA <-> 2-methyl-3-hydroxybutyryl-CoA  (intracellular)

480. MNXR61938_i, EC 6.5.1.2
   DNA + NAD(+) + (deoxynucleotides)(m) <-> AMP + beta-nicotinamide D-ribonucleotide + (deoxynucleotides)(m)  (intracellular)
   Genes: MetaCyc_GHZM_2459_MONOMER or MetaCyc_GHZM_3879_MONOMER

481. MNXR62610_i, EC 1.1.1.35
   H(+) + NADH(2-) + 3-oxodecanoyl-CoA <-> (S)-3-hydroxydecanoyl-CoA + NAD(+)  (intracellular)
   Genes: MetaCyc_GHZM_2405_MONOMER or MetaCyc_GHZM_3650_MONOMER

482. MNXR62629_i, EC 1.1.1.35
   H(+) + NADH(2-) + 3-oxohexanoyl-CoA <-> (S)-3-hydroxyhexanoyl-CoA + NAD(+)  (intracellular)
   Genes: MetaCyc_GHZM_2405_MONOMER or MetaCyc_GHZM_3650_MONOMER

483. MNXR21331_i, EC 1.1.1.35
   H(+) + NADH(2-) + 4-hydroxybenzoyl-acetyl-CoA <-> 3-(4-hydroxyphenyl)-3-hydroxy-propionyl-CoA + NAD(+)  (intracellular)
   Genes: MetaCyc_GHZM_2405_MONOMER or MetaCyc_GHZM_3650_MONOMER

484. MNXR22345_i, EC 1.1.1.35
   H(+) + NADH(2-) + 3-[(3aS,4S,5R,7aS)-5-hydroxy-7a-methyl-1-oxo-octahydro-1H-inden-4-yl]-3-oxopropanoyl-CoA <-> NAD(+) + 3-[(3aS,4S,5R,7aS)-5-hydroxy-7a-methyl-1-oxo-octahydro-1H-inden-4-yl]-3-hydroxypropanoyl-CoA  (intracellular)
   Genes: MetaCyc_GHZM_2405_MONOMER or MetaCyc_GHZM_3650_MONOMER

485. MNXR22344_i, EC 4.2.1.-
   H2O + (2E)-3-[(3aS,4S,5R,7aS)-5-hydroxy-7a-methyl-1-oxo-octahydro-1H-inden-4-yl]prop-2-enoyl-CoA <-> 3-[(3aS,4S,5R,7aS)-5-hydroxy-7a-methyl-1-oxo-octahydro-1H-inden-4-yl]-3-hydroxypropanoyl-CoA  (intracellular)

486. MNXR62429_i, EC 1.1.1.35
   H(+) + NADH(2-) + acetoacetyl-CoA <-> (S)-3-hydroxybutanoyl-CoA(4-) + NAD(+)  (intracellular)
   Genes: MetaCyc_GHZM_2405_MONOMER or MetaCyc_GHZM_3650_MONOMER

487. MNXR22324_i, EC 1.1.1.35
   H(+) + NADH(2-) + 3,22-dioxochol-4-en-24-oyl-CoA <-> NAD(+) + 22-hydroxy-3-oxochol-4-en-24-oyl-CoA  (intracellular)
   Genes: MetaCyc_GHZM_2405_MONOMER or MetaCyc_GHZM_3650_MONOMER

488. MNXR61444_i, EC 1.1.1.211, 1.1.1.35
   H(+) + NADH(2-) + 3-oxo-fatty acyl-CoA(4-) <-> a (3S)-3-hydroxyacyl-CoA + NAD(+)  (intracellular)
   Genes: MetaCyc_GHZM_2405_MONOMER or MetaCyc_GHZM_3650_MONOMER

489. MNXR20333_i, EC 4.2.1.17, 4.2.1.74
   H2O + a trans-2-enoyl-CoA <-> a (3S)-3-hydroxyacyl-CoA  (intracellular)
   Genes: MetaCyc_GHZM_2405_MONOMER

490. MNXR20609_i, EC 5.1.2.3
   a (3R)-3-hydroxyacyl-CoA <-> a (3S)-3-hydroxyacyl-CoA  (intracellular)
   Genes: MetaCyc_GHZM_2405_MONOMER

491. MNXR22320_i, EC 1.1.1.35
   H(+) + NADH(2-) + 3,24-dioxocholest-4-en-26-oyl-CoA <-> NAD(+) + 24-hydroxy-3-oxocholest-4-en-26-oyl-CoA  (intracellular)
   Genes: MetaCyc_GHZM_2405_MONOMER or MetaCyc_GHZM_3650_MONOMER

492. acetyl-CoA:acetoin O-acetyltransferase (MNXR9077_i), EC 2.3.1.190
   H(+) + NADH(2-) + acetyl-CoA(4-) + acetaldehyde <-> CoA + acetoin + NAD(+)  (intracellular)

493. MNXR20704_i, EC 1.2.1.3
   H2O + octanal + NAD(+) <-> 2 H(+) + NADH(2-) + octanoate  (intracellular)
   Genes: MetaCyc_GHZM_1788_MONOMER

494. MNXR22348_i
   NADH(2-) + H2O <-> (6S)-6beta-hydroxy-1,4,5,6-tetrahydronicotinamide adenine dinucleotide  (intracellular)

495. MNXR22349_i
   NADH(2-) + H2O <-> (6R)-6beta-hydroxy-1,4,5,6-tetrahydronicotinamide adenine dinucleotide  (intracellular)

496. RXN66-479
   phytenal: C20H38O + NAD(+) + H2O <-> phytenate: C20H37O2 + NADH(2-) + 2 H(+)  (intracellular)

497. MNXR37188_i, EC 1.1.1.57
   H(+) + NADH(2-) + keto-D-fructuronate <-> D-mannonate + NAD(+)  (intracellular)
   Genes: MetaCyc_GHZM_4199_MONOMER

498. L-Histidinol:NAD+ oxidoreductase (MNXR2968_i), EC 1.1.1.23
   3 H(+) + 2 NADH(2-) + L-histidine zwitterion <-> L-histidinol(1+) + H2O + 2 NAD(+)  (intracellular)
   Genes: MetaCyc_GHZM_2076_MONOMER

499. MNXR6821_i, EC 1.1.1.11
   H(+) + NADH(2-) + D-xylulose <-> D-arabinitol + NAD(+)  (intracellular)

500. MNXR23982_i
   H2O + dimethyl sulfide + NAD(+) <-> H(+) + NADH(2-) + dimethyl sulfoxide  (intracellular)
   Genes: MetaCyc_GHZM_1602_MONOMER

501. MNXR9877_i, EC 3.6.1.18, 3.6.1.22, 3.6.1.9
   2 H(+) + AMP + NMNH <-> NADH(2-) + H2O  (intracellular)
   Genes: MetaCyc_GHZM_4064_MONOMER

502. MNXR22914_i, EC 1.1.1.1
   H(+) + NADH(2-) + 3-methylthiopropanal <-> 3-methylthiopropanol + NAD(+)  (intracellular)
   Genes: MetaCyc_GHZM_1252_MONOMER or MetaCyc_GHZM_1432_MONOMER or MetaCyc_GHZM_3940_MONOMER

503. MNXR61936_i, EC 1.3.1.76
   2 H(+) + NADH(2-) + sirohydrochlorin <-> H(+) + precorrin-2(7-) + NAD(+)  (intracellular)
   Genes: MetaCyc_GHZM_3370_MONOMER

504. MNXR4115_i, EC 2.1.1.130
   H(+) + precorrin-3A(7-) + S-adenosyl-L-homocysteine <-> S-adenosyl-L-methionine + precorrin-2(7-)  (intracellular)

505. MNXR63613_i, EC 4.99.1.3
   4 H(+) + cobalt-precorrin-2 <-> precorrin-2(7-) + Co(2+)  (intracellular)

506. MNXR9219_i, EC 2.1.1.196
   2 H(+) + S-adenosyl-L-methionine + cobalt-precorrin-7 <-> CO(2) + S-adenosyl-L-homocysteine + cobalt-precorrin-8x  (intracellular)

507. MNXR37818_i
   cobalt-precorrin-8x <-> cobyrinate  (intracellular)

508. MNXR17541_i, EC 2.1.1.-
   H(+) + S-adenosyl-L-homocysteine + cobalt-precorrin-7 <-> S-adenosyl-L-methionine + cobalt-precorrin-6B  (intracellular)

509. MNXR1262_i
   H(+) + cobalt-precorrin-6A + NADPH <-> cobalt-precorrin-6B + NADP(+)  (intracellular)

510. MNXR23883_i, EC 1.3.1.39
   H(+) + NADPH + a trans hexadecenoyl-[acp] <-> a palmitoyl-[acp] + NADP(+)  (intracellular)

511. MNXR62885_i, EC 6.2.1.20
   diphosphate(3-) + AMP + a palmitoyl-[acp] <-> palmitate + ATP + holo-[acyl-carrier protein]  (intracellular)
   Genes: MetaCyc_GHZM_2910_MONOMER

512. MNXR62884_i, EC 6.2.1.20
   ATP + myristate + holo-[acyl-carrier protein] <-> diphosphate(3-) + AMP + a myristoyl-[acp]  (intracellular)
   Genes: MetaCyc_GHZM_2910_MONOMER

513. MNXR23880_i, EC 1.3.1.39
   H(+) + NADPH + a trans tetradec-2-enoyl-[acp] <-> NADP(+) + a myristoyl-[acp]  (intracellular)

514. MNXR37201_i, EC 2.3.1.-
   holo-[acyl-carrier protein] + Kdo2-lipid A(6-) <-> (KDO)2-(lauroyl)-lipid IVA + a myristoyl-[acp]  (intracellular)
   Genes: MetaCyc_GHZM_1854_MONOMER

515. MNXR37202_i, EC 2.3.1.-
   (KDO)2-(palmitoleoyl-myristoyl)-lipid A + holo-[acyl-carrier protein] <-> a myristoyl-[acp] + (KDO)2-(palmitoleoyl)-lipid IVA  (intracellular)
   Genes: MetaCyc_GHZM_1854_MONOMER

516. MNXR23953_i, EC 1.3.1.9
   H(+) + NADH(2-) + a trans tetradec-2-enoyl-[acp] <-> a myristoyl-[acp] + NAD(+)  (intracellular)

517. Secondary_alcohol:NAD+ oxidoreductase (MNXR8926_i), EC 1.1.1.1, 1.1.1.-
   H(+) + NADH(2-) + ketone <-> a secondary alcohol + NAD(+)  (intracellular)
   Genes: MetaCyc_GHZM_1252_MONOMER or MetaCyc_GHZM_1432_MONOMER or MetaCyc_GHZM_3940_MONOMER

518. MNXR21100_i, EC 1.1.1.1
   H(+) + NADH(2-) + 3-methoxy-4-hydroxyphenylglycolaldehyde <-> 3-methoxy-4-hydroxyphenylglycol + NAD(+)  (intracellular)
   Genes: MetaCyc_GHZM_1252_MONOMER or MetaCyc_GHZM_1432_MONOMER or MetaCyc_GHZM_3940_MONOMER

519. RXN66-478
   phytol + NAD(+) <-> phytenal: C20H38O + NADH(2-) + H(+)  (intracellular)
   Genes: MetaCyc_GHZM_1252_MONOMER or MetaCyc_GHZM_1432_MONOMER or MetaCyc_GHZM_3940_MONOMER

520. 3-Methylbutanol:NAD(P) oxidoreductase (MNXR16261_i), EC 1.1.1.1, 1.1.1.265
   H(+) + NADH(2-) + 3-methylbutanal <-> isoamylol + NAD(+)  (intracellular)
   Genes: MetaCyc_GHZM_1252_MONOMER or MetaCyc_GHZM_1432_MONOMER or MetaCyc_GHZM_3940_MONOMER

521. MNXR22689_i, EC 1.1.1.1
   H(+) + NADH(2-) + 3-indoleglycolaldehyde <-> NAD(+) + indole-3-glycol  (intracellular)
   Genes: MetaCyc_GHZM_1252_MONOMER or MetaCyc_GHZM_1432_MONOMER or MetaCyc_GHZM_3940_MONOMER

522. MNXR4977_i, EC 1.1.1.58
   H(+) + NADH(2-) + D-tagaturonate <-> D-altronate + NAD(+)  (intracellular)
   Genes: MetaCyc_GHZM_1577_MONOMER

523. MNXR22890_i, EC 1.1.1.1
   H(+) + NADH(2-) + isobutyraldehyde <-> isobutanol + NAD(+)  (intracellular)
   Genes: MetaCyc_GHZM_1252_MONOMER or MetaCyc_GHZM_1432_MONOMER or MetaCyc_GHZM_3940_MONOMER

524. MNXR22908_i, EC 1.1.1.1
   H(+) + NADH(2-) + 2-methylbutanal <-> 2-methylbutan-1-ol + NAD(+)  (intracellular)
   Genes: MetaCyc_GHZM_1252_MONOMER or MetaCyc_GHZM_1432_MONOMER or MetaCyc_GHZM_3940_MONOMER

525. MNXR23954_i, EC 1.3.1.9
   H(+) + NADH(2-) + a trans hexadecenoyl-[acp] <-> a palmitoyl-[acp] + NAD(+)  (intracellular)

526. MNXR37887_i, EC 3.1.2.14
   H2O + a palmitoyl-[acp] <-> H(+) + palmitate + holo-[acyl-carrier protein]  (intracellular)

527. MNXR37479_i
   intracellular S0 + holo-[acyl-carrier protein] <-> a perthiol + intracellular S0  (intracellular)

528. MNXR38093_i, EC 2.3.1.191
   H(+) + UDP-2,3-bis(3-hydroxytetradecanoyl)-D-glucosamine(2-) + holo-[acyl-carrier protein] <-> UDP-3-O-[(3R)-3-hydroxytetradecanoyl]-D-glucosamine(1-) + an (3R)-3-hydroxymyristoyl-[acp]  (intracellular)
   Genes: MetaCyc_GHZM_161_MONOMER

529. MNXR23879_i, EC 4.2.1.59
   H2O + a trans tetradec-2-enoyl-[acp] <-> an (3R)-3-hydroxymyristoyl-[acp]  (intracellular)
   Genes: MetaCyc_GHZM_162_MONOMER

530. MNXR62017_i, EC 2.3.1.39
   H(+) + holo-[acyl-carrier protein] + malonyl-CoA <-> CoA + a malonyl-[acp]  (intracellular)
   Genes: MetaCyc_GHZM_1111_MONOMER

531. MNXR22144_i, EC 3.1.1.32
   H2O + 1-palmitoyl-2-linoleoyl-phosphatidylcholine <-> H(+) + palmitate + 2-18:2(9Z,12Z)-lysophosphatidylcholine  (intracellular)

532. MNXR23951_i, EC 1.3.1.9
   H(+) + NADH(2-) + a trans-Δ2-decenoyl-[acp] <-> a decanoyl-[acp] + NAD(+)  (intracellular)

533. MNXR23872_i, EC 1.3.1.39
   H(+) + NADPH + a trans-Δ2-decenoyl-[acp] <-> NADP(+) + a decanoyl-[acp]  (intracellular)

534. MNXR23866_i, EC 1.3.1.39
   H(+) + NADPH + a trans hex-2-enoyl-[acp] <-> NADP(+) + a hexanoyl-[acp]  (intracellular)

535. MNXR23949_i, EC 1.3.1.9
   H(+) + NADH(2-) + a trans hex-2-enoyl-[acp] <-> a hexanoyl-[acp] + NAD(+)  (intracellular)

536. MNXR21032_i, EC 1.1.1.1
   H(+) + NADH(2-) + (5-hydroxyindol-3-yl)acetaldehyde <-> NAD(+) + 5-hydroxytryptophol  (intracellular)
   Genes: MetaCyc_GHZM_1252_MONOMER or MetaCyc_GHZM_1432_MONOMER or MetaCyc_GHZM_3940_MONOMER

537. MNXR23948_i, EC 1.3.1.9
   H(+) + NADH(2-) + a crotonyl-[acp] <-> a butyryl-[acp] + NAD(+)  (intracellular)

538. MNXR23862_i, EC 1.3.1.39
   H(+) + NADPH + a crotonyl-[acp] <-> NADP(+) + a butyryl-[acp]  (intracellular)

539. protein-dithiol:NADP+ oxidoreductase (MNXR7442_i), EC 1.8.1.8
   H(+) + [protein]-disulfide + NADPH <-> [protein]-dithiol + NADP(+)  (intracellular)
   Genes: MetaCyc_GHZM_4288_MONOMER

540. 5,6,7,8-tetrahydropteridine:NADP+ oxidoreductase (MNXR7654_i), EC 1.5.1.34
   H(+) + 6,7-dihydropteridine + NADPH <-> 5,6,7,8-tetrahydropteridine + NADP(+)  (intracellular)
   Genes: MetaCyc_GHZM_517_MONOMER

541. nitric oxide, NADPH2:oxygen oxidoreductase (MNXR3850_i), EC 1.14.12.17
   H(+) + 2 nitrate + NADP(+) <-> 2 nitric oxide + 2 dioxygen + NADPH  (intracellular)
   Genes: MetaCyc_GHZM_2596_MONOMER

542. MNXR62051_i, EC 1.7.2.1
   H2O + nitric oxide + ferricytochrome c <-> 2 H(+) + nitrite + a reduced c-type cytochrome  (intracellular)

543. MNXR62554_i, EC 1.7.2.4
   H2O + 2 ferricytochrome c + dinitrogen <-> 2 H(+) + 2 a reduced c-type cytochrome + dinitrogen oxide  (intracellular)

544. MNXR62050_i, EC 1.7.2.5
   H2O + 2 ferricytochrome c + dinitrogen oxide <-> 2 H(+) + 2 a reduced c-type cytochrome + 2 nitric oxide  (intracellular)
   Genes: MetaCyc_GHZM_2790_MONOMER or MetaCyc_GHZM_2791_MONOMER

545. MNXR63083_i, EC 1.7.2.-
   3 H(+) + a reduced c-type cytochrome + nitric oxide <-> ferricytochrome c + hydroxylamine  (intracellular)

546. MNXR61471_i, EC 1.7.2.2
   7 H(+) + nitrite + 6 a reduced c-type cytochrome <-> NH4(+) + 2 H2O + 6 ferricytochrome c  (intracellular)
   Genes: MetaCyc_GHZM_4137_MONOMER

547. MNXR61999_i, EC 1.1.2.3
   (S)-lactate + 2 ferricytochrome c <-> 2 a reduced c-type cytochrome + pyruvate  (intracellular)
   Genes: MetaCyc_GHZM_3922_MONOMER

548. MNXR61914_i, EC 1.9.3.1
   2 H2O + 4 ferricytochrome c <-> 4 a reduced c-type cytochrome + dioxygen  (intracellular)
   Genes: MetaCyc_GHZM_1458_MONOMER or MetaCyc_GHZM_2457_MONOMER

549. MNXR61915_i, EC 1.11.1.5
   2 H2O + 2 ferricytochrome c <-> 2 a reduced c-type cytochrome + hydrogen peroxide  (intracellular)
   Genes: MetaCyc_GHZM_3986_MONOMER

550. MNXR61452_i, EC 1.13.11.16
   H(+) + (2Z,4E)-2-hydroxy-6-oxonona-2,4-diene-1,9-dioate <-> dioxygen + 3-(2,3-dihydroxyphenyl)propanoate  (intracellular)

551. MNXR22215_i
   2 Fe(2+) + 2 dioxygen <-> 2 Fe(3+) + 2 superoxide  (intracellular)

552. MNXR62621_i
   H(+) + Fe(2+) + hydrogen peroxide <-> Fe(3+) + H2O + hydroxyl  (intracellular)

553. MNXR62372_i
   H(+) + 8-oxo-dGTP <-> dGTP(3-) + hydroxyl  (intracellular)

554. MNXR62371_i
   H(+) + 8-oxo-GTP <-> GTP + hydroxyl  (intracellular)

555. MNXR24366_i
   H2O + dGTP(3-) + an oxidized flavodoxin <-> a reduced flavodoxin + GTP  (intracellular)

556. MNXR24365_i
   H2O + dATP + an oxidized flavodoxin <-> ATP + a reduced flavodoxin  (intracellular)

557. 2-Acetolactate pyruvate-lyase (carboxylating) (MNXR56370_i), EC 2.2.1.6
   pyruvate + 2-Hydroxyethyl-ThPP <-> H(+) + 2-acetyllactate + Thiamine diphosphate  (intracellular)
   Genes: SFV_0068 or SFV_0069 or SFV_3733 or SFV_3734 or SFV_3838 or SFV_3839

558. MNXR57101_i, EC 2.7.6.2
   H(+) + AMP + Thiamine diphosphate <-> ATP + thiamine(1+)  (intracellular)

559. MNXR5103_i, EC 2.7.1.89
   H(+) + thiamine(1+) monophosphate(2-) + ADP <-> ATP + thiamine(1+)  (intracellular)
   Genes: MetaCyc_GHZM_1125_MONOMER

560. MNXR5047_i, EC 3.1.3.2
   H2O + thiamine(1+) monophosphate(2-) <-> thiamine(1+) + phosphate  (intracellular)
   Genes: MetaCyc_GHZM_2750_MONOMER or MetaCyc_GHZM_4154_MONOMER

561. Cystathionine L-homocysteine-lyase (deaminating) (MNXR14767_i), EC 4.4.1.8
   H2O + cystathionine <-> homocysteine zwitterion + NH4(+) + pyruvate  (intracellular)
   Genes: SFV_1639 or SFV_3058

562. MNXR24226_i
   H(+) + NH4(+) <-> NH4(+)  (intracellular)

563. MNXR24220_i, EC 1.7.2.2
   7 H(+) + nitrite + 6 a reduced cytochrome c552 <-> 6 an oxidized cytochrome c552 + NH4(+) + 2 H2O  (intracellular)
   Genes: MetaCyc_GHZM_4131_MONOMER or MetaCyc_GHZM_4132_MONOMER or MetaCyc_GHZM_4135_MONOMER or MetaCyc_GHZM_4137_MONOMER

564. MNXR24109_i, EC 3.5.4.-
   H2O + [tRNAArg2]-adenosine34 <-> NH4(+) + [tRNAArg2]-inosine34  (intracellular)
   Genes: MetaCyc_GHZM_2603_MONOMER

565. R07641 (MNXR1067_i), EC 6.3.4.16, 6.3.5.5
   2 H(+) + carbamoyl phosphate(2-) + 2 ADP + phosphate <-> NH4(+) + 2 ATP + bicarbonate  (intracellular)
   Genes: MetaCyc_GHZM_26_MONOMER or MetaCyc_GHZM_27_MONOMER

566. MNXR20175_i, EC 6.3.4.14
   H(+) + a carboxylated-biotinylated [BCCP dimer] + ADP + phosphate <-> ATP + bicarbonate + a biotinylated [BCCP dimer]  (intracellular)

567. MNXR6776_i, EC 4.1.1.31
   oxaloacetate + phosphate <-> bicarbonate + phosphoenolpyruvate  (intracellular)
   Genes: MetaCyc_GHZM_4021_MONOMER

568. MNXR61852_i, EC 6.4.1.2
   H(+) + ADP + phosphate + malonyl-CoA <-> acetyl-CoA(4-) + ATP + bicarbonate  (intracellular)
   Genes: MetaCyc_GHZM_167_MONOMER or MetaCyc_GHZM_2381_MONOMER or MetaCyc_GHZM_3276_MONOMER or MetaCyc_GHZM_3277_MONOMER

569. TDPFUCACTRANS-RXN.c (MNXR38079_i), EC 2.3.1.-, 2.3.1.210
   H(+) + CoA + dTDP-4-acetamido-4,6-dideoxy-D-galactose <-> dTDP-4-amino-4,6-dideoxy-D-galactose + acetyl-CoA(4-)  (intracellular)
   Genes: MetaCyc_GHZM_3710_MONOMER

570. MNXR22325_i, EC 2.3.1.16
   CoA + 3,22-dioxochol-4-en-24-oyl-CoA <-> acetyl-CoA(4-) + 3-oxo-23,24-bisnorchol-4-en-22-oyl-CoA  (intracellular)
   Genes: MetaCyc_GHZM_2406_MONOMER or MetaCyc_GHZM_3651_MONOMER

571. MNXR61995_i, EC 2.3.1.16
   CoA + 3-oxo-fatty acyl-CoA(4-) <-> acetyl-CoA(4-) + a 2,3,4-saturated fatty acyl CoA  (intracellular)
   Genes: MetaCyc_GHZM_2406_MONOMER or MetaCyc_GHZM_3651_MONOMER

572. MNXR63113_i, EC 2.3.1.16
   CoA + 3-oxodecanoyl-CoA <-> acetyl-CoA(4-) + octanoyl-CoA(4-)  (intracellular)

573. MNXR21332_i, EC 2.3.1.16
   CoA + 4-hydroxybenzoyl-acetyl-CoA <-> acetyl-CoA(4-) + 4-hydroxybenzoyl-CoA(4-)  (intracellular)
   Genes: MetaCyc_GHZM_2406_MONOMER or MetaCyc_GHZM_3651_MONOMER

574. MNXR63875_i, EC 6.4.1.2
   a biotinylated [BCCP dimer] + malonyl-CoA <-> a carboxylated-biotinylated [BCCP dimer] + acetyl-CoA(4-)  (intracellular)
   Genes: MetaCyc_GHZM_167_MONOMER or MetaCyc_GHZM_2381_MONOMER or MetaCyc_GHZM_3276_MONOMER or MetaCyc_GHZM_3277_MONOMER

575. MNXR2041_i, EC 6.2.1.2, 6.2.1.3
   diphosphate(3-) + AMP + octanoyl-CoA(4-) <-> CoA + ATP + octanoate  (intracellular)

576. MNXR61613_i, EC 2.7.3.9
   pyruvate + 3'-phospho-L-histidine <-> a [protein]-L-histidine + phosphoenolpyruvate  (intracellular)
   Genes: MetaCyc_GHZM_2464_MONOMER

577. MNXR19579_i, EC 2.7.13.3
   H(+) + a protein N-phospho-L-histidine + ADP <-> ATP + a [protein]-L-histidine  (intracellular)
   Genes: MetaCyc_GHZM_364_MONOMER or MetaCyc_GHZM_1931_MONOMER or MetaCyc_GHZM_2667_MONOMER or MetaCyc_GHZM_3628_MONOMER or MetaCyc_GHZM_3837_MONOMER or MetaCyc_GHZM_4101_MONOMER

578. Phosphoenolpyruvate:glycerone phosphotransferase (MNXR1539_i), EC 2.7.1.121
   pyruvate + glycerone phosphate <-> glycerone + phosphoenolpyruvate  (intracellular)
   Genes: MetaCyc_GHZM_1211_MONOMER or MetaCyc_GHZM_1212_MONOMER or MetaCyc_GHZM_1213_MONOMER

579. MNXR37937_i, EC 4.1.2.-
   glycerone + D-glyceraldehyde 3-phosphate <-> beta-D-fructofuranose 6-phosphate(2-)  (intracellular)
   Genes: MetaCyc_GHZM_807_MONOMER

580. MNXR37417_i, EC 2.7.1.4
   H(+) + ADP + beta-D-fructofuranose 6-phosphate(2-) <-> keto-D-fructose + ATP  (intracellular)
   Genes: MetaCyc_GHZM_359_MONOMER

581. MNXR24215_i, EC 3.1.3.-
   H2O + D-fructofuranose 1-phosphate(2-) <-> keto-D-fructose + phosphate  (intracellular)
   Genes: MetaCyc_GHZM_2810_MONOMER

582. MNXR37190_i, EC 1.1.1.17
   H(+) + NADH(2-) + beta-D-fructofuranose 6-phosphate(2-) <-> NAD(+) + D-mannitol 1-phosphate  (intracellular)
   Genes: MetaCyc_GHZM_3933_MONOMER

583. RXN0-7024
   (-)-ureidoglycolate + NAD(+) <-> oxalurate + NADH(2-) + H(+)  (intracellular)

584. MNXR22800_i
   2 a biotinylated [BCCP monomer] <-> a biotinylated [BCCP dimer]  (intracellular)

585. MNXR37222_i, EC 2.5.1.61
   4 H(+) + H2O + 4 porphobilinogen(1-) <-> 4 H(+) + 4 NH4(+) + hydroxymethylbilane  (intracellular)
   Genes: MetaCyc_GHZM_3693_MONOMER

586. MNXR32575_i, EC 4.2.1.75
   H2O + uroporphyrinogen III(8-) <-> hydroxymethylbilane  (intracellular)
   Genes: MetaCyc_GHZM_3694_MONOMER

587. MNXR22557_i
   pyruvate + hydroxylamine <-> H2O + pyruvate oxime  (intracellular)

588. MNXR61446_i, EC 1.1.2.5
   2 H(+) + 2 a reduced cytochrome c-553 + pyruvate <-> 2 an oxidized cytochrome c-553 + (R)-lactate  (intracellular)
   Genes: MetaCyc_GHZM_1802_MONOMER

589. MNXR49244_i, EC 1.1.5.-
   pyruvate + an electron-transfer-related quinol <-> an electron-transfer-related quinone + (R)-lactate  (intracellular)
   Genes: MetaCyc_GHZM_1802_MONOMER

590. MNXR62335_i, EC 1.1.5.6
   H(+) + an electron-transfer-related quinone + formate <-> CO(2) + an electron-transfer-related quinol  (intracellular)
   Genes: MetaCyc_GHZM_1742_MONOMER

591. MNXR49865_i, EC 1.1.5.3
   glycerone phosphate + an electron-transfer-related quinol <-> an electron-transfer-related quinone + sn-glycerol 3-phosphate(2-)  (intracellular)
   Genes: MetaCyc_GHZM_2311_MONOMER or MetaCyc_GHZM_2309_MONOMER or MetaCyc_GHZM_2310_MONOMER or MetaCyc_GHZM_3429_MONOMER

592. MNXR62064_i, EC 2.7.8.20
   an MDO-6-(glycerophospho)-D-glucose + 1,2-diacyl-sn-glycerol <-> an MDO-O-glucose + sn-glycerol 3-phosphate(2-)  (intracellular)
   Genes: MetaCyc_GHZM_4386_MONOMER

593. MNXR63856_i
   sn-glycerol 1-phosphate(2-) + a diacylglycerol prolipoprotein <-> a prolipoprotein + sn-glycerol 3-phosphate(2-)  (intracellular)
   Genes: MetaCyc_GHZM_2902_MONOMER

594. MNXR61799_i, EC 3.4.23.36
   a prolipoprotein + H2O <-> a cleaved lipoprotein signal peptide + lipoprotein  (intracellular)
   Genes: MetaCyc_GHZM_3337_MONOMER or MetaCyc_GHZM_21_MONOMER

595. RXN-13805
   hexadecanedioyl-CoA: C37H60N7O19P3S + sn-glycerol 3-phosphate(2-) <-> CoA + 1-C16:0-DCA-2-LPA: C19H35O9P  (intracellular)
   Genes: MetaCyc_GHZM_1109_MONOMER or MetaCyc_GHZM_3095_MONOMER or MetaCyc_GHZM_4168_MONOMER

596. MNXR63889_i
   H(+) + ADP + 3-(3-sn-phosphatidyl)-sn-glycerol 1-phosphate <-> ATP + sn-glycerol 3-phosphate(2-)  (intracellular)
   Genes: MetaCyc_GHZM_2140_MONOMER

597. MNXR55516_i, EC 1.1.5.3, 1.1.99.5
   Ubiquinone-8 + sn-glycerol 3-phosphate(2-) <-> ubiquinol-8 + glycerone phosphate  (intracellular)
   Genes: MetaCyc_GHZM_2311_MONOMER or MetaCyc_GHZM_2309_MONOMER or MetaCyc_GHZM_2310_MONOMER or MetaCyc_GHZM_3429_MONOMER

598. erythrulose-1-phosphate formaldehyde-lyase (glycerone-phosphate-forming) (MNXR7159_i), EC 4.1.2.2
   formaldehyde + glycerone phosphate <-> L-erythrulose 1-phosphate(2-)  (intracellular)
   Genes: MetaCyc_GHZM_2147_MONOMER

599. MNXR63900_i, EC 1.1.5.3
   L-glutamine residue + sn-glycerol 3-phosphate(2-) <-> an ubiquinol + glycerone phosphate  (intracellular)
   Genes: MetaCyc_GHZM_2311_MONOMER

600. MNXR63948_i, EC 1.3.5.2, 1.3.99.11
   (S)-dihydroorotate + L-glutamine residue <-> an ubiquinol + orotate  (intracellular)
   Genes: MetaCyc_GHZM_953_MONOMER

601. MNXR62271_i, EC 1.1.5.5
   ethanol + L-glutamine residue <-> an ubiquinol + acetaldehyde  (intracellular)
   Genes: MetaCyc_GHZM_1252_MONOMER or MetaCyc_GHZM_3940_MONOMER

602. MNXR9226_i, EC 3.7.1.12
   H2O + cobalt-precorrin-5A <-> H(+) + cobalt-precorrin-5B + acetaldehyde  (intracellular)

603. MNXR9218_i, EC 2.1.1.195
   2 H(+) + S-adenosyl-L-homocysteine + cobalt-precorrin-6A <-> S-adenosyl-L-methionine + cobalt-precorrin-5B  (intracellular)

604. MNXR37817_i, EC 2.1.1.133
   S-adenosyl-L-homocysteine + cobalt-precorrin-5A <-> S-adenosyl-L-methionine + cobalt-precorrin-4  (intracellular)

605. MNXR37816_i, EC 2.1.1.131
   H(+) + S-adenosyl-L-methionine + cobalt-precorrin-3 <-> S-adenosyl-L-homocysteine + cobalt-precorrin-4  (intracellular)

606. MNXR37815_i, EC 2.1.1.151
   H(+) + S-adenosyl-L-homocysteine + cobalt-precorrin-3 <-> S-adenosyl-L-methionine + cobalt-precorrin-2  (intracellular)

607. MNXR23725_i, EC 2.1.1.64
   H(+) + S-adenosyl-L-homocysteine + ubiquinol-10 <-> S-adenosyl-L-methionine + 3-demethylubiquinol-10  (intracellular)
   Genes: MetaCyc_GHZM_2299_MONOMER